gapseq_com (YunliEricHsieh/IMIC): acetate conversion to acetyl-CoA
Organism: an organism or community that the file does not name
3 reactions and 5 genes.
The model file names no subsystems; reactions are grouped by the subsystem or pathway that their identifiers have in BiGG, VMH, KEGG or MetaCyc, so a group may be only a fragment of its pathway.

1. Acetate:CoA ligase (AMP-forming) (MNXR190571_c8)
   Acetate-c0 + ATP-c0 + CoA-c0 => H+-c0 + PPi-c0 + Acetyl-CoA-c0 + AMP-c0  (c 8)
   Genes: HLX50_00990

2. ATP:acetate adenylyltransferase (MNXR189032_c8)
   Acetate-c0 + ATP-c0 => PPi-c0 + Acetyl adenylate-c0  (c 8)
   Genes: HLX50_04495 or HLX50_04930 or HLX50_19460

3. acetyl adenylate:CoA acetyltransferase (MNXR189030_c8)
   Acetyl adenylate-c0 + CoA-c0 => H+-c0 + Acetyl-CoA-c0 + AMP-c0  (c 8)
   Genes: HLX50_10320